# Metabolic pathways - Haemophilus influenzae PittGG (nontypeable) (part 3 of 5)
KEGG pathway hiq01100
Organism: Haemophilus influenzae PittGG (nontypeable) (Prokaryotes > Bacteria > other Gammaproteobacteria > Haemophilus)
The steps and any description are KEGG's general ones. This genome's genes are matched to them by orthology.
Only part of this genome's gene assignments is listed here.

Lysine biosynthesis, succinyl-DAP pathway, aspartate => lysine (module M00016, partly present)
1) L-Aspartate <=> 4-Phospho-L-aspartate. Reaction R00480.
2) 4-Phospho-L-aspartate <=> L-Aspartate 4-semialdehyde. L-Aspartate 4-semialdehyde + Orthophosphate + NADP+ <=> 4-Phospho-L-aspartate + NADPH + H+ (R02291, EC 1.2.1.11). Catalysed by aspartate-semialdehyde dehydrogenase: CGSHiGG_06505.
3) L-Aspartate 4-semialdehyde <=> (2S,4S)-4-Hydroxy-2,3,4,5-tetrahydrodipicolinate. L-Aspartate 4-semialdehyde + Pyruvate <=> (2S,4S)-4-Hydroxy-2,3,4,5-tetrahydrodipicolinate + H2O (R10147, EC 4.3.3.7). Catalysed by 4-hydroxy-tetrahydrodipicolinate synthase: CGSHiGG_03970.
4) (2S,4S)-4-Hydroxy-2,3,4,5-tetrahydrodipicolinate <=> 2,3,4,5-Tetrahydrodipicolinate. 2,3,4,5-Tetrahydrodipicolinate + NAD+ + H2O <=> (2S,4S)-4-Hydroxy-2,3,4,5-tetrahydrodipicolinate + NADH + H+ (R04198, EC 1.17.1.8). Catalysed by 4-hydroxy-tetrahydrodipicolinate reductase: CGSHiGG_01420. Alternatively: 2,3,4,5-Tetrahydrodipicolinate + NADP+ + H2O <=> (2S,4S)-4-Hydroxy-2,3,4,5-tetrahydrodipicolinate + NADPH + H+ (R04199, EC 1.17.1.8). Catalysed by 4-hydroxy-tetrahydrodipicolinate reductase: CGSHiGG_01420.
5) 2,3,4,5-Tetrahydrodipicolinate <=> N-Succinyl-2-L-amino-6-oxoheptanedioate. Reaction R04365.
6) N-Succinyl-2-L-amino-6-oxoheptanedioate <=> N-Succinyl-LL-2,6-diaminoheptanedioate. Reaction R04475.
7) N-Succinyl-LL-2,6-diaminoheptanedioate <=> LL-2,6-Diaminoheptanedioate. N-Succinyl-LL-2,6-diaminoheptanedioate + H2O <=> Succinate + LL-2,6-Diaminoheptanedioate (R02734, EC 3.5.1.18). Catalysed by succinyl-diaminopimelate desuccinylase: CGSHiGG_03055.
8) LL-2,6-Diaminoheptanedioate <=> meso-2,6-Diaminoheptanedioate (R02735, EC 5.1.1.7). Catalysed by diaminopimelate epimerase: CGSHiGG_07245.
9) meso-2,6-Diaminoheptanedioate <=> L-Lysine. meso-2,6-Diaminoheptanedioate <=> L-Lysine + CO2 (R00451, EC 4.1.1.20). Catalysed by diaminopimelate decarboxylase: CGSHiGG_07090.

PreQ1 biosynthesis, GTP => 7-Aminomethyl-7-deazaguanine (module M00988, partly present)
1) GTP <=> Formamidopyrimidine nucleoside triphosphate. Reaction R00428 (CGSHiGG_01120), as in step 1 of module M00126.
2) Formamidopyrimidine nucleoside triphosphate <=> 2,5-Diaminopyrimidine nucleoside triphosphate. Reaction R05046 (CGSHiGG_01120), as in step 2 of module M00126.
3) 2,5-Diaminopyrimidine nucleoside triphosphate <=> 2,5-Diamino-6-(5'-triphosphoryl-3',4'-trihydroxy-2'-oxopentyl)-amino-4-oxopyrimidine. Reaction R05048 (CGSHiGG_01120), as in step 3 of module M00126.
4) 2,5-Diamino-6-(5'-triphosphoryl-3',4'-trihydroxy-2'-oxopentyl)-amino-4-oxopyrimidine <=> 7,8-Dihydroneopterin 3'-triphosphate. Reaction R04639 (CGSHiGG_01120), as in step 4 of module M00126.
5) 7,8-Dihydroneopterin 3'-triphosphate <=> 6-Carboxy-5,6,7,8-tetrahydropterin. 7,8-Dihydroneopterin 3'-triphosphate + H2O <=> 6-Carboxy-5,6,7,8-tetrahydropterin + Acetaldehyde + Triphosphate (R09959, EC 4.1.2.50). Catalysed by 6-pyruvoyltetrahydropterin/6-carboxytetrahydropterin synthase: CGSHiGG_09655.
6) 6-Carboxy-5,6,7,8-tetrahydropterin <=> 7-Carboxy-7-carbaguanine. Reaction R10002.
7) 7-Carboxy-7-carbaguanine <=> 7-Cyano-7-carbaguanine. Reaction R09978.
8) 7-Cyano-7-carbaguanine <=> 7-Aminomethyl-7-carbaguanine. 7-Aminomethyl-7-carbaguanine + 2 NADP+ <=> 7-Cyano-7-carbaguanine + 2 NADPH + 2 H+ (R07605, EC 1.7.1.13). Catalysed by 7-cyano-7-deazaguanine reductase: queF (CGSHiGG_01500).

Formaldehyde assimilation, serine pathway (module M00346, partly present)
1) Glycine <=> L-Serine. 5,10-Methylenetetrahydrofolate + Glycine + H2O <=> Tetrahydrofolate + L-Serine (R00945, EC 2.1.2.1). Catalysed by glycine hydroxymethyltransferase: CGSHiGG_07995.
2) L-Serine <=> Hydroxypyruvate. Reaction R00588.
3) Hydroxypyruvate <=> D-Glycerate. D-Glycerate + NAD+ <=> Hydroxypyruvate + NADH + H+ (R01388, EC 1.1.1.29). Catalysed by glycerate dehydrogenase: CGSHiGG_00175.
4) D-Glycerate <=> 2-Phospho-D-glycerate. Reaction R08572.
5) 2-Phospho-D-glycerate <=> Phosphoenolpyruvate. Reaction R00658 (CGSHiGG_08225), as in step 5 of module M00002.
6) Phosphoenolpyruvate <=> Oxaloacetate. Reaction R00345 (CGSHiGG_09900), as in step 1 of module M00168.
7) Oxaloacetate <=> (S)-Malate. Reaction R00342 (CGSHiGG_09775), as in step 2 of module M00168.
8) (S)-Malate <=> L-Malyl-CoA. Reaction R01256.
9) L-Malyl-CoA <=> Glyoxylate. Reaction R00473.
10) Glyoxylate <=> Glycine. Reaction R00588.

Citrate cycle, second carbon oxidation, 2-oxoglutarate => oxaloacetate (module M00011, partly present)
1) 2-Oxoglutarate + Enzyme N6-(lipoyl)lysine => [Dihydrolipoyllysine-residue succinyltransferase] S-succinyldihydrolipoyllysine. 2-Oxoglutarate + Thiamin diphosphate <=> 3-Carboxy-1-hydroxypropyl-ThPP + CO2 (R00621, EC 1.2.4.2). Catalysed by 2-oxoglutarate dehydrogenase E1 component: CGSHiGG_02000. Then: 3-Carboxy-1-hydroxypropyl-ThPP + Enzyme N6-(lipoyl)lysine <=> [Dihydrolipoyllysine-residue succinyltransferase] S-succinyldihydrolipoyllysine + Thiamin diphosphate (R03316, EC 1.2.4.2). Catalysed by 2-oxoglutarate dehydrogenase E1 component: CGSHiGG_02000. Alternatively: 2-Oxoglutarate + Enzyme N6-(lipoyl)lysine <=> [Dihydrolipoyllysine-residue succinyltransferase] S-succinyldihydrolipoyllysine + CO2 (R01700, EC 1.2.4.2). Catalysed by 2-oxoglutarate dehydrogenase E1 component: CGSHiGG_02000.
2) [Dihydrolipoyllysine-residue succinyltransferase] S-succinyldihydrolipoyllysine => Succinyl-CoA + Enzyme N6-(dihydrolipoyl)lysine. Succinyl-CoA + Enzyme N6-(dihydrolipoyl)lysine <=> CoA + [Dihydrolipoyllysine-residue succinyltransferase] S-succinyldihydrolipoyllysine (R02570, EC 2.3.1.61). Catalysed by 2-oxoglutarate dehydrogenase E2 component (dihydrolipoamide succinyltransferase): nrdB (CGSHiGG_01995).
3) Enzyme N6-(dihydrolipoyl)lysine <=> Enzyme N6-(lipoyl)lysine. Enzyme N6-(dihydrolipoyl)lysine + NAD+ <=> Enzyme N6-(lipoyl)lysine + NADH + H+ (R07618, EC 1.8.1.4). Catalysed by dihydrolipoyl dehydrogenase: CGSHiGG_01850.
4) Succinyl-CoA <=> Succinate. ATP + Succinate + CoA <=> ADP + Orthophosphate + Succinyl-CoA (R00405, EC 6.2.1.5). Catalysed by succinyl-CoA synthetase beta subunit: CGSHiGG_09690.
5) Succinate <=> Fumarate. Quinone + Succinate <=> Hydroquinone + Fumarate (R02164, EC 1.3.5.1). Catalysed by succinate dehydrogenase iron-sulfur subunit: CGSHiGG_07675; succinate dehydrogenase subunit C: CGSHiGG_07670.
6) Fumarate <=> (S)-Malate. (S)-Malate <=> Fumarate + H2O (R01082, EC 4.2.1.2). Catalysed by fumarate hydratase, class II: CGSHiGG_00755.
7) (S)-Malate <=> Oxaloacetate. Reaction R00342 (CGSHiGG_09775), as in step 2 of module M00168.

Methionine biosynthesis, aspartate => homoserine => methionine (module M00017, partly present)
1) L-Aspartate <=> 4-Phospho-L-aspartate. Reaction R00480.
2) 4-Phospho-L-aspartate <=> L-Aspartate 4-semialdehyde. Reaction R02291 (CGSHiGG_06505), as in step 2 of module M00016.
3) L-Aspartate 4-semialdehyde <=> L-Homoserine. Reaction R01773 or R01775.
4) L-Homoserine <=> O-Succinyl-L-homoserine. Succinyl-CoA + L-Homoserine <=> CoA + O-Succinyl-L-homoserine (R01777, EC 2.3.1.46). Catalysed by homoserine O-acetyltransferase/O-succinyltransferase: CGSHiGG_01685.
5) O-Succinyl-L-homoserine <=> L-Cystathionine. Reaction R03260.
6) From the product of step 3: L-Homoserine <=> O-Phospho-L-homoserine. ATP + L-Homoserine <=> ADP + O-Phospho-L-homoserine (R01771, EC 2.7.1.39). Catalysed by homoserine kinase: CGSHiGG_02990.
7) O-Phospho-L-homoserine <=> L-Cystathionine. Reaction R13363.
8) L-Cystathionine <=> L-Homocysteine. L-Cystathionine + H2O <=> L-Homocysteine + Ammonia + Pyruvate (R01286, EC 4.4.1.13). Catalysed by cysteine-S-conjugate beta-lyase: CGSHiGG_03195; cysteine-S-conjugate beta-lyase: CGSHiGG_09195.
9) L-Homocysteine <=> L-Methionine. 5-Methyltetrahydropteroyltri-L-glutamate + L-Homocysteine <=> Tetrahydropteroyltri-L-glutamate + L-Methionine (R04405, EC 2.1.1.14). Catalysed by 5-methyltetrahydropteroyltriglutamate--homocysteine methyltransferase: CGSHiGG_02260.

Pyrimidine deoxyribonucleotide biosynthesis, UDP => dTTP (module M00938, partly present)
1) UDP <=> dUDP. Reaction R02018.
2) dUDP <=> dUTP. ATP + dUDP <=> ADP + dUTP (R02331, EC 2.7.4.6). Catalysed by nucleoside-diphosphate kinase: ndk.
3) dUTP <=> dUMP. dUTP + H2O <=> dUMP + Diphosphate (R02100, EC 3.6.1.23). Catalysed by dUTP diphosphatase: dut (CGSHiGG_08345).
4) dUMP <=> dTMP. dUMP + 5,10-Methylenetetrahydrofolate <=> Dihydrofolate + dTMP (R02101, EC 2.1.1.45). Catalysed by thymidylate synthase: CGSHiGG_08085.
5) dTMP <=> dTDP. ATP + dTMP <=> ADP + dTDP (R02094, EC 2.7.4.9). Catalysed by dTMP kinase: CGSHiGG_05520.
6) dTDP <=> dTTP. ATP + dTDP <=> ADP + dTTP (R02093, EC 2.7.4.6). Catalysed by nucleoside-diphosphate kinase: ndk.

Deoxyribonucleotide biosynthesis, ADP/GDP/CDP/UDP => dATP/dGTP/dCTP/dUTP (module M00053, partly present)
1) ADP <=> dADP. Reaction R02017.
2) dADP <=> dATP. ATP + dADP <=> ADP + dATP (R01137, EC 2.7.4.6). Catalysed by nucleoside-diphosphate kinase: ndk.
3) New starting compound: GDP <=> dGDP. Reaction R02019.
4) dGDP <=> dGTP. ATP + dGDP <=> ADP + dGTP (R01857, EC 2.7.4.6). Catalysed by nucleoside-diphosphate kinase: ndk.
5) New starting compound: CDP <=> dCDP. Reaction R02024.
6) dCDP <=> dCTP. ATP + dCDP <=> ADP + dCTP (R02326, EC 2.7.4.6). Catalysed by nucleoside-diphosphate kinase: ndk.
7) New starting compound: UDP <=> dUDP. Reaction R02018.
8) dUDP <=> dUTP. Reaction R02331 (ndk), as in step 2 of module M00938.

Fatty acid biosynthesis, initiation (module M00082, partly present)
1) Acetyl-CoA <=> Malonyl-CoA. ATP + Acetyl-CoA + HCO3- <=> ADP + Orthophosphate + Malonyl-CoA (R00742, EC 6.4.1.2). Catalysed by acetyl-CoA carboxylase, biotin carboxylase subunit: CGSHiGG_08440; acetyl-CoA carboxylase carboxyl transferase subunit beta: CGSHiGG_01705.
2) Malonyl-CoA <=> Malonyl-[acyl-carrier protein]. Malonyl-CoA + Acyl-carrier protein <=> CoA + Malonyl-[acyl-carrier protein] (R01626, EC 2.3.1.39). Catalysed by [acyl-carrier-protein] S-malonyltransferase: CGSHiGG_03375.
3) From the substrate of step 1: Acetyl-CoA <=> Acetyl-[acyl-carrier protein]. Reaction R01624.
4) Acetyl-[acyl-carrier protein] + Malonyl-[acyl-carrier protein] <=> Acetoacetyl-[acp]. Reaction R04355 (CGSHiGG_00290), as in step 1 of module M00083.
  Alternative to steps 3-4: Acetyl-CoA + Malonyl-[acyl-carrier protein] <=> Acetoacetyl-[acp]. Acetyl-CoA + Malonyl-[acyl-carrier protein] <=> Acetoacetyl-[acp] + CoA + CO2 (R10707, EC 2.3.1.180). Catalysed by 3-oxoacyl-[acyl-carrier-protein] synthase III: CGSHiGG_03380.

Adenine ribonucleotide degradation, AMP => Urate (module M00958, partly present)
1) AMP <=> IMP. Reaction R00181.
2) IMP <=> Inosine. IMP + H2O <=> Inosine + Orthophosphate (R01126, EC 3.1.3.5). Catalysed by 5'-nucleotidase: CGSHiGG_01370; 5'/3'-nucleotidase: CGSHiGG_06805; 5'-nucleotidase / UDP-sugar diphosphatase: CGSHiGG_03645.
3) From the substrate of step 1: AMP <=> Adenosine. AMP + H2O <=> Adenosine + Orthophosphate (R00183, EC 3.1.3.5). Catalysed by 5'-nucleotidase: CGSHiGG_01370; 5'/3'-nucleotidase: CGSHiGG_06805; 5'-nucleotidase / UDP-sugar diphosphatase: CGSHiGG_03645.
4) Adenosine <=> Inosine. Adenosine + H2O <=> Inosine + Ammonia (R01560, EC 3.5.4.4). Catalysed by purine-nucleoside/S-methyl-5'-thioadenosine phosphorylase / adenosine deaminase: CGSHiGG_03470.
5) Inosine <=> Hypoxanthine. Inosine + Orthophosphate <=> Hypoxanthine + alpha-D-Ribose 1-phosphate (R01863, EC 2.4.2.1). Catalysed by purine-nucleoside phosphorylase: CGSHiGG_05840; purine-nucleoside/S-methyl-5'-thioadenosine phosphorylase / adenosine deaminase: CGSHiGG_03470.
6) Hypoxanthine <=> Xanthine. Reaction R01768 or R01769.
7) Xanthine <=> Urate. Reaction R02103 or R02107.

Phenylalanine biosynthesis, chorismate => phenylpyruvate => phenylalanine (module M00024, partly present)
1) Chorismate <=> Prephenate (R01715, EC 5.4.99.5). Catalysed by chorismate mutase / prephenate dehydratase: CGSHiGG_09385; chorismate mutase / prephenate dehydrogenase: tyrA (CGSHiGG_01505).
2) Prephenate <=> Phenylpyruvate. Prephenate <=> Phenylpyruvate + H2O + CO2 (R01373, EC 4.2.1.51). Catalysed by chorismate mutase / prephenate dehydratase: CGSHiGG_09385.
3) Phenylpyruvate <=> L-Phenylalanine. L-Phenylalanine + 2-Oxoglutarate <=> Phenylpyruvate + L-Glutamate (R00694, EC 2.6.1.1, 2.6.1.9). Catalysed by aspartate aminotransferase: CGSHiGG_10005; histidinol-phosphate aminotransferase: CGSHiGG_05595.

Tyrosine biosynthesis, chorismate => HPP => tyrosine (module M00025, partly present)
1) Chorismate <=> Prephenate. Reaction R01715 (CGSHiGG_09385, tyrA), as in step 1 of module M00024.
2) Prephenate <=> 3-(4-Hydroxyphenyl)pyruvate. Prephenate + NAD+ <=> 3-(4-Hydroxyphenyl)pyruvate + CO2 + NADH + H+ (R01728, EC 1.3.1.12). Catalysed by chorismate mutase / prephenate dehydrogenase: tyrA.
3) 3-(4-Hydroxyphenyl)pyruvate <=> L-Tyrosine. L-Tyrosine + 2-Oxoglutarate <=> 3-(4-Hydroxyphenyl)pyruvate + L-Glutamate (R00734, EC 2.6.1.1, 2.6.1.9). Catalysed by aspartate aminotransferase: CGSHiGG_10005; histidinol-phosphate aminotransferase: CGSHiGG_05595.

De novo pyrimidine biosynthesis, glutamine (+ PRPP) => UMP (module M00051, partly present)
1) L-Glutamine <=> Carbamoyl phosphate. Reaction R00575.
2) Carbamoyl phosphate <=> N-Carbamoyl-L-aspartate. Reaction R01397.
3) N-Carbamoyl-L-aspartate <=> (S)-Dihydroorotate. Reaction R01993.
4) (S)-Dihydroorotate <=> Orotate. (S)-Dihydroorotate + Quinone <=> Orotate + Hydroquinone (R01868, EC 1.3.5.2). Catalysed by dihydroorotate dehydrogenase: CGSHiGG_00770.
5) Orotate + 5-Phospho-alpha-D-ribose 1-diphosphate <=> Orotidine 5'-phosphate. Orotidine 5'-phosphate + Diphosphate <=> Orotate + 5-Phospho-alpha-D-ribose 1-diphosphate (R01870, EC 2.4.2.10). Catalysed by orotate phosphoribosyltransferase: CGSHiGG_04160.
6) Orotidine 5'-phosphate <=> UMP. Orotidine 5'-phosphate <=> UMP + CO2 (R00965, EC 4.1.1.23). Catalysed by orotidine-5'-phosphate decarboxylase: CGSHiGG_01885.

C1-unit interconversion, prokaryotes (module M00140, partly present)
1) Tetrahydrofolate <=> 5,10-Methylenetetrahydrofolate. Reaction R00945 (CGSHiGG_07995), as in step 1 of module M00346.
2) 5,10-Methylenetetrahydrofolate <=> 5,10-Methenyltetrahydrofolate. 5,10-Methylenetetrahydrofolate + NADP+ <=> 5,10-Methenyltetrahydrofolate + NADPH (R01220, EC 1.5.1.5). Catalysed by methylenetetrahydrofolate dehydrogenase (NADP+) / methenyltetrahydrofolate cyclohydrolase: CGSHiGG_06985.
3) 5,10-Methenyltetrahydrofolate <=> 10-Formyltetrahydrofolate. 5,10-Methenyltetrahydrofolate + H2O <=> 10-Formyltetrahydrofolate + H+ (R01655, EC 3.5.4.9). Catalysed by methylenetetrahydrofolate dehydrogenase (NADP+) / methenyltetrahydrofolate cyclohydrolase: CGSHiGG_06985.
4) 10-Formyltetrahydrofolate <=> Tetrahydrofolate. Reaction R00943.

C4-dicarboxylic acid cycle, phosphoenolpyruvate carboxykinase type (module M00170, partly present)
1) Phosphoenolpyruvate <=> Oxaloacetate. Reaction R00345 (CGSHiGG_09900), as in step 1 of module M00168.
2) Oxaloacetate <=> L-Aspartate. L-Aspartate + 2-Oxoglutarate <=> Oxaloacetate + L-Glutamate (R00355, EC 2.6.1.1). Catalysed by aspartate aminotransferase: CGSHiGG_10005.
3) L-Aspartate <=> Oxaloacetate. Reaction R00355 (CGSHiGG_10005), as in step 2 of module M00170.
4) Oxaloacetate <=> Phosphoenolpyruvate. ATP + Oxaloacetate <=> ADP + Phosphoenolpyruvate + CO2 (R00341, EC 4.1.1.49). Catalysed by phosphoenolpyruvate carboxykinase (ATP): CGSHiGG_07540.

Cysteine biosynthesis, methionine => cysteine (module M00609, partly present)
1) L-Methionine <=> S-Adenosyl-L-methionine. Orthophosphate + Diphosphate + S-Adenosyl-L-methionine <=> ATP + L-Methionine + H2O (R00177, EC 2.5.1.6). Catalysed by S-adenosylmethionine synthetase: CGSHiGG_09560.
2) S-Adenosyl-L-methionine <=> S-Adenosyl-L-homocysteine. Reaction R10404.
3) S-Adenosyl-L-homocysteine <=> S-Ribosyl-L-homocysteine. S-Adenosyl-L-homocysteine + H2O <=> S-Ribosyl-L-homocysteine + Adenine (R00194, EC 3.2.2.9). Catalysed by adenosylhomocysteine nucleosidase: CGSHiGG_09810.
4) S-Ribosyl-L-homocysteine <=> L-Homocysteine. S-Ribosyl-L-homocysteine <=> (S)-4,5-Dihydroxypentane-2,3-dione + L-Homocysteine (R01291, EC 4.4.1.21). Catalysed by S-ribosylhomocysteine lyase: CGSHiGG_05710.
5) L-Homocysteine <=> L-Cystathionine. Reaction R10305.
6) L-Cystathionine <=> L-Cysteine. Reaction R01001.

C10-C20 isoprenoid biosynthesis, bacteria (module M00364, partly present)
1) Dimethylallyl diphosphate + Isopentenyl diphosphate <=> Geranyl diphosphate. Dimethylallyl diphosphate + Isopentenyl diphosphate <=> Diphosphate + Geranyl diphosphate (R01658, EC 2.5.1.1). Catalysed by farnesyl diphosphate synthase: CGSHiGG_01075.
2) Geranyl diphosphate + Isopentenyl diphosphate <=> trans,trans-Farnesyl diphosphate. Geranyl diphosphate + Isopentenyl diphosphate <=> Diphosphate + trans,trans-Farnesyl diphosphate (R02003, EC 2.5.1.10). Catalysed by farnesyl diphosphate synthase: CGSHiGG_01075.
3) trans,trans-Farnesyl diphosphate + Isopentenyl diphosphate <=> Geranylgeranyl diphosphate. Reaction R02061.

Phosphatidylethanolamine (PE) biosynthesis, PA => PS => PE (module M00093, partly present)
1) Phosphatidate <=> CDP-diacylglycerol. CTP + Phosphatidate <=> Diphosphate + CDP-diacylglycerol (R01799, EC 2.7.7.41). Catalysed by phosphatidate cytidylyltransferase: CGSHiGG_08155.
2) CDP-diacylglycerol <=> Phosphatidylserine. CDP-diacylglycerol + L-Serine <=> CMP + Phosphatidylserine (R01800, EC 2.7.8.8). Catalysed by CDP-diacylglycerol---serine O-phosphatidyltransferase: pssA (CGSHiGG_05335).
3) Phosphatidylserine <=> Phosphatidylethanolamine. Reaction R02055.

Guanine ribonucleotide degradation, GMP => Urate (module M00959, partly present)
1) GMP <=> Guanosine. GMP + H2O <=> Guanosine + Orthophosphate (R01227, EC 3.1.3.5). Catalysed by 5'-nucleotidase: CGSHiGG_01370; 5'/3'-nucleotidase: CGSHiGG_06805; 5'-nucleotidase / UDP-sugar diphosphatase: CGSHiGG_03645.
2) Guanosine <=> Guanine. Guanosine + Orthophosphate <=> Guanine + alpha-D-Ribose 1-phosphate (R02147, EC 2.4.2.1). Catalysed by purine-nucleoside phosphorylase: CGSHiGG_05840; purine-nucleoside/S-methyl-5'-thioadenosine phosphorylase / adenosine deaminase: CGSHiGG_03470.
3) Guanine <=> Xanthine. Reaction R01676.
4) Xanthine <=> Urate. Reaction R02103 or R02107.

Thiamine salvage pathway, HMP/HET => TMP (module M00899, partly present)
1) 5-(2-Hydroxyethyl)-4-methylthiazole <=> 4-Methyl-5-(2-phosphooxyethyl)thiazole. ATP + 5-(2-Hydroxyethyl)-4-methylthiazole <=> ADP + 4-Methyl-5-(2-phosphooxyethyl)thiazole (R04448, EC 2.7.1.50). Catalysed by hydroxyethylthiazole kinase: CGSHiGG_05260.
2) New starting compound: 4-Amino-5-hydroxymethyl-2-methylpyrimidine <=> 4-Amino-2-methyl-5-(phosphooxymethyl)pyrimidine. Reaction R03471.
3) 4-Amino-2-methyl-5-(phosphooxymethyl)pyrimidine <=> 4-Amino-5-hydroxymethyl-2-methylpyrimidine diphosphate. Reaction R04509.
4) 4-Amino-5-hydroxymethyl-2-methylpyrimidine diphosphate + 4-Methyl-5-(2-phosphooxyethyl)thiazole <=> Thiamin monophosphate. 4-Amino-5-hydroxymethyl-2-methylpyrimidine diphosphate + 4-Methyl-5-(2-phosphooxyethyl)thiazole <=> Diphosphate + Thiamin monophosphate (R03223, EC 2.5.1.3). Catalysed by thiamine-phosphate pyrophosphorylase: CGSHiGG_05275.

GDP-DDmanHep biosynthesis, sedoheptulose-7P => GDP-DDmanHep (module M01028, partly present)
1) Sedoheptulose 7-phosphate <=> D-glycero-alpha-D-manno-Heptose 7-phosphate (R09769, EC 5.3.1.28). Catalysed by D-sedoheptulose 7-phosphate isomerase: gmhA.
2) D-glycero-alpha-D-manno-Heptose 7-phosphate <=> D-glycero-alpha-D-manno-Heptose 1,7-bisphosphate. Reaction R09770.
3) D-glycero-alpha-D-manno-Heptose 1,7-bisphosphate <=> D-glycero-alpha-D-manno-Heptose 1-phosphate. D-glycero-alpha-D-manno-Heptose 1,7-bisphosphate + H2O <=> D-glycero-alpha-D-manno-Heptose 1-phosphate + Orthophosphate (R09771, EC 3.1.3.83). Catalysed by D-glycero-D-manno-heptose 1,7-bisphosphate phosphatase: CGSHiGG_07070.
4) D-glycero-alpha-D-manno-Heptose 1-phosphate <=> GDP-D-glycero-alpha-D-manno-heptose. Reaction R09772.

Further reactions
  3-Oxohexanoyl-CoA <=> Butanoyl-CoA + Acetyl-CoA. Acetyl-CoA + Butanoyl-CoA <=> CoA + 3-Oxohexanoyl-CoA (R01177, EC 2.3.1.9). Catalysed by acetyl-CoA C-acetyltransferase: CGSHiGG_07350.
  Acetoacetyl-CoA <=> Acetyl-CoA. 2 Acetyl-CoA <=> CoA + Acetoacetyl-CoA (R00238, EC 2.3.1.9). Catalysed by acetyl-CoA C-acetyltransferase: CGSHiGG_07350.
  3-Oxopropanoate <=> 3-Hydroxypropanoate. 3-Hydroxypropanoate + NADP+ <=> 3-Oxopropanoate + NADPH + H+ (R09289, EC 1.1.1.-). Catalysed by 3-hydroxy acid dehydrogenase / malonic semialdehyde reductase: CGSHiGG_01020.
  5'-Methylthioadenosine <=> 5-Methylthio-D-ribose. 5'-Methylthioadenosine + H2O <=> Adenine + 5-Methylthio-D-ribose (R01401, EC 3.2.2.9). Catalysed by adenosylhomocysteine nucleosidase: CGSHiGG_09810.
  5'-Methylthioadenosine <=> S-Methyl-5-thio-D-ribose 1-phosphate. 5'-Methylthioadenosine + Orthophosphate <=> Adenine + S-Methyl-5-thio-D-ribose 1-phosphate (R01402, EC 2.4.2.28). Catalysed by purine-nucleoside/S-methyl-5'-thioadenosine phosphorylase / adenosine deaminase: CGSHiGG_03470.
  Uroporphyrinogen III <=> Precorrin 2. 2 S-Adenosyl-L-methionine + Uroporphyrinogen III <=> 2 S-Adenosyl-L-homocysteine + Precorrin 2 (R03194, EC 2.1.1.107). Catalysed by uroporphyrin-III C-methyltransferase: CGSHiGG_06950.
  D-Fructose 6-phosphate <=> D-Fructose 1,6-bisphosphate. ATP + D-Fructose 6-phosphate <=> ADP + D-Fructose 1,6-bisphosphate (R00756, EC 2.7.1.11). Catalysed by 6-phosphofructokinase 1: CGSHiGG_08485.
  L-Glutamate <=> L-Glutamyl-tRNA(Glu). tRNA(Glu) + L-Glutamate + ATP <=> L-Glutamyl-tRNA(Glu) + Diphosphate + AMP (R05578, EC 6.1.1.17). Catalysed by glutamyl-tRNA synthetase: CGSHiGG_04170.
  2-Phosphoglycolate <=> Glycolate. 2-Phosphoglycolate + H2O <=> Glycolate + Orthophosphate (R01334, EC 3.1.3.18). Catalysed by phosphoglycolate phosphatase: CGSHiGG_06100.
  Glycine <=> Ammonia. Glycine + Tetrahydrofolate + NAD+ <=> 5,10-Methylenetetrahydrofolate + Ammonia + CO2 + NADH + H+ (R01221, EC 1.4.1.27). Catalysed by dihydrolipoyl dehydrogenase: CGSHiGG_01850.
  Uridine <=> alpha-D-Ribose 1-phosphate. Uridine + Orthophosphate <=> Uracil + alpha-D-Ribose 1-phosphate (R01876, EC 2.4.2.3). Catalysed by uridine phosphorylase: CGSHiGG_04195.
  D-Ribulose 1-phosphate <=> Glycerone phosphate. D-Ribulose 1-phosphate <=> Glycerone phosphate + Glycolaldehyde (R12696, EC 4.1.2.17). Catalysed by L-fuculose-phosphate aldolase: CGSHiGG_07000.
  Adenylyl-[sulfur-carrier protein] <=> Thiocarboxy-[sulfur-carrier protein]. [Enzyme]-S-sulfanylcysteine + Adenylyl-[sulfur-carrier protein] + Reduced acceptor <=> AMP + Thiocarboxy-[sulfur-carrier protein] + [Enzyme]-cysteine + Acceptor (R07461, EC 2.8.1.4). Catalysed by tRNA uracil 4-sulfurtransferase: CGSHiGG_01065.
  4-Amino-5-hydroxymethyl-2-methylpyrimidine diphosphate + 2-(2-Carboxy-4-methylthiazol-5-yl)ethyl phosphate <=> Thiamin monophosphate. 4-Amino-5-hydroxymethyl-2-methylpyrimidine diphosphate + 2-(2-Carboxy-4-methylthiazol-5-yl)ethyl phosphate <=> Thiamin monophosphate + Diphosphate + CO2 (R10712, EC 2.5.1.3). Catalysed by thiamine-phosphate pyrophosphorylase: CGSHiGG_05275.
  Thiamin monophosphate <=> Thiamin diphosphate. ATP + Thiamin monophosphate <=> ADP + Thiamin diphosphate (R00617, EC 2.7.4.16). Catalysed by thiamine-monophosphate kinase: CGSHiGG_01435.
  D-Xylulose <=> D-Xylulose 5-phosphate. ATP + D-Xylulose <=> ADP + D-Xylulose 5-phosphate (R01639, EC 2.7.1.17). Catalysed by xylulokinase: CGSHiGG_09220.
  Nicotinate D-ribonucleotide <=> Deamino-NAD+. ATP + Nicotinate D-ribonucleotide <=> Diphosphate + Deamino-NAD+ (R03005, EC 2.7.7.1). Catalysed by HTH-type transcriptional regulator, transcriptional repressor of NAD biosynthesis genes: CGSHiGG_07310.
  L-Leucine <=> 4-Methyl-2-oxopentanoate. L-Leucine + 2-Oxoglutarate <=> 4-Methyl-2-oxopentanoate + L-Glutamate (R01090, EC 2.6.1.42). Catalysed by branched-chain amino acid aminotransferase: CGSHiGG_09675.
  D-Mannose 6-phosphate <=> D-Mannose 1-phosphate (R01818, EC 5.4.2.8). Catalysed by phosphomannomutase: CGSHiGG_07190.
  Pyruvate <=> L-Alanine. L-Alanine + 2-Oxoglutarate <=> Pyruvate + L-Glutamate (R00258, EC 2.6.1.2). Catalysed by alanine-synthesizing transaminase: CGSHiGG_04225.
  Indoleglycerol phosphate <=> Indole. Indoleglycerol phosphate <=> Indole + D-Glyceraldehyde 3-phosphate (R02340, EC 4.2.1.20). Catalysed by tryptophan synthase alpha chain: CGSHiGG_01030; tryptophan synthase beta chain: CGSHiGG_01025.
  5,10-Methylenetetrahydrofolate <=> 5-Methyltetrahydrofolate. 5-Methyltetrahydrofolate + NAD+ <=> 5,10-Methylenetetrahydrofolate + NADH + H+ (R07168, EC 1.5.1.54). Catalysed by methylenetetrahydrofolate reductase (NADH): metF (CGSHiGG_01105).
  2-Oxo-3-hydroxy-4-phosphobutanoate <=> O-Phospho-4-hydroxy-L-threonine. O-Phospho-4-hydroxy-L-threonine + 2-Oxoglutarate <=> 2-Oxo-3-hydroxy-4-phosphobutanoate + L-Glutamate (R05085, EC 2.6.1.52). Catalysed by phosphoserine aminotransferase: CGSHiGG_09535.
  Pyridoxine phosphate <=> Pyridoxal phosphate. Pyridoxine phosphate + Oxygen <=> Hydrogen peroxide + Pyridoxal phosphate (R00278, EC 1.4.3.5). Catalysed by pyridoxamine 5'-phosphate oxidase: CGSHiGG_07835.
  Thiamin monophosphate <=> Thiamine. Thiamin monophosphate + H2O <=> Thiamine + Orthophosphate (R02135, EC 3.1.3.100). Catalysed by ribosome biogenesis GTPase / thiamine phosphate phosphatase: CGSHiGG_02320.
  3-Ureidopropionate <=> beta-Alanine. 3-Ureidopropionate + H2O <=> beta-Alanine + CO2 + Ammonia (R00905, EC 3.5.1.6). Catalysed by beta-ureidopropionase / N-carbamoyl-L-amino-acid hydrolase: CGSHiGG_06340.
  (R)-3-Ureidoisobutyrate <=> (R)-3-Amino-2-methylpropanoate. (R)-3-Ureidoisobutyrate + H2O <=> (R)-3-Amino-2-methylpropanoate + CO2 + Ammonia (R04666, EC 3.5.1.6). Catalysed by beta-ureidopropionase / N-carbamoyl-L-amino-acid hydrolase: CGSHiGG_06340.
  7,8-Dihydroneopterin 3'-triphosphate <=> 6-Pyruvoyltetrahydropterin. 7,8-Dihydroneopterin 3'-triphosphate <=> 6-Pyruvoyltetrahydropterin + Triphosphate (R04286, EC 4.2.3.12). Catalysed by 6-pyruvoyltetrahydropterin/6-carboxytetrahydropterin synthase: CGSHiGG_09655.
  N-Acetyl-D-mannosamine <=> N-Acetyl-D-mannosamine 6-phosphate. ATP + N-Acetyl-D-mannosamine <=> ADP + N-Acetyl-D-mannosamine 6-phosphate (R02705, EC 2.7.1.60). Catalysed by N-acylmannosamine kinase: CGSHiGG_03310.
  N-Acetylneuraminate <=> CMP-N-acetylneuraminate. CTP + N-Acetylneuraminate <=> Diphosphate + CMP-N-acetylneuraminate (R01117, EC 2.7.7.43). Catalysed by N-acylneuraminate cytidylyltransferase: CGSHiGG_01585.
  alpha-D-Glucosamine 1-phosphate <=> N-Acetyl-alpha-D-glucosamine 1-phosphate. Acetyl-CoA + alpha-D-Glucosamine 1-phosphate <=> CoA + N-Acetyl-alpha-D-glucosamine 1-phosphate (R05332, EC 2.3.1.157). Catalysed by bifunctional UDP-N-acetylglucosamine pyrophosphorylase / glucosamine-1-phosphate N-acetyltransferase: CGSHiGG_06470.
  N-Acetyl-alpha-D-glucosamine 1-phosphate <=> UDP-N-acetyl-alpha-D-glucosamine. UTP + N-Acetyl-alpha-D-glucosamine 1-phosphate <=> Diphosphate + UDP-N-acetyl-alpha-D-glucosamine (R00416, EC 2.7.7.23). Catalysed by bifunctional UDP-N-acetylglucosamine pyrophosphorylase / glucosamine-1-phosphate N-acetyltransferase: CGSHiGG_06470.
  UDP-N-acetyl-alpha-D-glucosamine <=> UDP-N-acetyl-3-(1-carboxyvinyl)-D-glucosamine. Phosphoenolpyruvate + UDP-N-acetyl-alpha-D-glucosamine <=> UDP-N-acetyl-3-(1-carboxyvinyl)-D-glucosamine + Orthophosphate (R00660, EC 2.5.1.7). Catalysed by UDP-N-acetylglucosamine 1-carboxyvinyltransferase: CGSHiGG_09045.
  Ammonia <=> L-Glutamine. ATP + L-Glutamate + Ammonia <=> ADP + Orthophosphate + L-Glutamine (R00253, EC 6.3.1.2). Catalysed by glutamine synthetase: CGSHiGG_07850.
  (2R)-3-Sulfolactate <=> 3-Sulfopyruvate. (2R)-3-Sulfolactate + NAD+ <=> 3-Sulfopyruvate + NADH + H+ (R07136, EC 1.1.1.37). Catalysed by malate dehydrogenase: CGSHiGG_09775.
  L-Aspartate 4-semialdehyde <=> L-2,4-Diaminobutanoate. L-Glutamate + L-Aspartate 4-semialdehyde <=> 2-Oxoglutarate + L-2,4-Diaminobutanoate (R06977, EC 2.6.1.76). Catalysed by diaminobutyrate-2-oxoglutarate transaminase: CGSHiGG_08315.
